One subsystem of Path2Models BMID000000142353, a genome-scale metabolic model of Staphylococcus aureus (strain MRSA ST398 / isolate S0385): 4 reactions and 5 genes.
The model assigns no subsystems; reactions are grouped by the KEGG pathway of their KEGG reaction, so a group may be only a fragment of its pathway. Arrows are two-way because the pipeline did not curate directions.

- CoA + acetoacetyl-CoA(4-) <-> 2 acetyl-CoA(4-) in the intracellular. Acetyl-CoA:acetyl-CoA C-acetyltransferase (EC 2.3.1.16, 2.3.1.9), encoded by SAPIG0434 or SAPIG0650.
- H(+) + NADH(2-) + acetyl-CoA(4-) <-> CoA + acetaldehyde + NAD(+) in the intracellular. acetaldehyde:NAD+ oxidoreductase (CoA-acetylating) (EC 1.2.1.10), encoded by SAPIG0162.
- H(+) + acetoacetyl-CoA(4-) + NADPH <-> (S)-3-hydroxybutanoyl-CoA(4-) + NADP(+) in the intracellular. (S)-3-Hydroxybutanoyl-CoA:NADP+ oxidoreductase (EC 1.1.1.157, 1.1.1.35), encoded by SAPIG0242.
- (3E)-2-oxohex-3-enedioate <-> (3E)-2-oxohex-3-enedioate in the intracellular. R03966 (EC 5.3.2.-, 5.3.2.6), encoded by SAPIG1364.

Subsystem: Benzoate degradation